A KEGG organism pathway
Organism: Rhodococcus sp. WB9 (Prokaryotes > Bacteria > Actinomycetota > Rhodococcus)
Derived from the reference map by orthology, which does not show that the pathway is active here.

## Reaction sequence 1
(1) L-Aspartate => 4-Phospho-L-aspartate. ATP + L-Aspartate <=> ADP + 4-Phospho-L-aspartate (R00480, EC 2.7.2.4). Catalysed by aspartate kinase: FND50_03695.
(2) 4-Phospho-L-aspartate => L-Aspartate 4-semialdehyde. L-Aspartate 4-semialdehyde + Orthophosphate + NADP+ <=> 4-Phospho-L-aspartate + NADPH + H+ (R02291, EC 1.2.1.11). Catalysed by aspartate-semialdehyde dehydrogenase: FND50_03700.
(3) L-Aspartate 4-semialdehyde => (2S,4S)-4-Hydroxy-2,3,4,5-tetrahydrodipicolinate. L-Aspartate 4-semialdehyde + Pyruvate <=> (2S,4S)-4-Hydroxy-2,3,4,5-tetrahydrodipicolinate + H2O (R10147, EC 4.3.3.7). Catalysed by 4-hydroxy-tetrahydrodipicolinate synthase: dapA (FND50_15960), dapA (FND50_21535), FND50_32020.
(4) (2S,4S)-4-Hydroxy-2,3,4,5-tetrahydrodipicolinate => 2,3,4,5-Tetrahydrodipicolinate. 2,3,4,5-Tetrahydrodipicolinate + NAD+ + H2O <=> (2S,4S)-4-Hydroxy-2,3,4,5-tetrahydrodipicolinate + NADH + H+ (R04198, EC 1.17.1.8). Catalysed by 4-hydroxy-tetrahydrodipicolinate reductase: FND50_15920. Alternatively: 2,3,4,5-Tetrahydrodipicolinate + NADP+ + H2O <=> (2S,4S)-4-Hydroxy-2,3,4,5-tetrahydrodipicolinate + NADPH + H+ (R04199, EC 1.17.1.8). Catalysed by 4-hydroxy-tetrahydrodipicolinate reductase: FND50_15920.
(5) 2,3,4,5-Tetrahydrodipicolinate => N-Succinyl-2-L-amino-6-oxoheptanedioate. Succinyl-CoA + 2,3,4,5-Tetrahydrodipicolinate + H2O <=> CoA + N-Succinyl-2-L-amino-6-oxoheptanedioate (R04365, EC 2.3.1.117). Catalysed by 2,3,4,5-tetrahydropyridine-2,6-dicarboxylate N-succinyltransferase: dapD (FND50_12225).
(6) N-Succinyl-2-L-amino-6-oxoheptanedioate <=> N-Succinyl-LL-2,6-diaminoheptanedioate. N-Succinyl-LL-2,6-diaminoheptanedioate + 2-Oxoglutarate <=> N-Succinyl-2-L-amino-6-oxoheptanedioate + L-Glutamate (R04475, EC 2.6.1.17). Catalysed by acetylornithine/N-succinyldiaminopimelate aminotransferase: FND50_22735; N-succinyldiaminopimelate aminotransferase: FND50_07465.
(7) N-Succinyl-LL-2,6-diaminoheptanedioate => LL-2,6-Diaminoheptanedioate. N-Succinyl-LL-2,6-diaminoheptanedioate + H2O <=> Succinate + LL-2,6-Diaminoheptanedioate (R02734, EC 3.5.1.18). Catalysed by succinyl-diaminopimelate desuccinylase: FND50_12235.
(8) LL-2,6-Diaminoheptanedioate <=> meso-2,6-Diaminoheptanedioate (R02735, EC 5.1.1.7). Catalysed by diaminopimelate epimerase: FND50_16105.
(9) meso-2,6-Diaminoheptanedioate => L-Lysine. meso-2,6-Diaminoheptanedioate <=> L-Lysine + CO2 (R00451, EC 4.1.1.20). Catalysed by diaminopimelate decarboxylase: lysA (FND50_25760).

## Further reactions
* 2-Oxoadipate <=> L-2-Aminoadipate. L-2-Aminoadipate + 2-Oxoglutarate <=> 2-Oxoadipate + L-Glutamate (R01939, EC 2.6.1.39). Catalysed by 2-aminoadipate transaminase: FND50_13860.
* meso-2,6-Diaminoheptanedioate => UDP-N-acetylmuramoyl-L-alanyl-gamma-D-glutamyl-meso-2,6-diaminopimelate. ATP + UDP-N-acetylmuramoyl-L-alanyl-D-glutamate + meso-2,6-Diaminoheptanedioate <=> ADP + Orthophosphate + UDP-N-acetylmuramoyl-L-alanyl-gamma-D-glutamyl-meso-2,6-diaminopimelate (R02788, EC 6.3.2.13). Catalysed by UDP-N-acetylmuramoyl-L-alanyl-D-glutamate--2,6-diaminopimelate ligase: FND50_23440.
* UDP-N-acetylmuramoyl-L-alanyl-gamma-D-glutamyl-meso-2,6-diaminopimelate => UDP-N-acetylmuramoyl-L-alanyl-D-glutamyl-6-carboxy-L-lysyl-D-alanyl-D-alanine. ATP + UDP-N-acetylmuramoyl-L-alanyl-gamma-D-glutamyl-meso-2,6-diaminopimelate + D-Alanyl-D-alanine <=> ADP + Orthophosphate + UDP-N-acetylmuramoyl-L-alanyl-D-glutamyl-6-carboxy-L-lysyl-D-alanyl-D-alanine (R04617, EC 6.3.2.10). Catalysed by UDP-N-acetylmuramoyl-tripeptide--D-alanyl-D-alanine ligase: FND50_23435.
* L-Homoserine <=> L-Aspartate 4-semialdehyde. L-Homoserine + NAD+ <=> L-Aspartate 4-semialdehyde + NADH + H+ (R01773, EC 1.1.1.3). Catalysed by homoserine dehydrogenase: FND50_25755.
* L-Homoserine <=> L-Aspartate 4-semialdehyde. L-Homoserine + NADP+ <=> L-Aspartate 4-semialdehyde + NADPH + H+ (R01775, EC 1.1.1.3). Catalysed by homoserine dehydrogenase: FND50_25755.

Name of this pathway: Lysine biosynthesis - Rhodococcus sp. WB9
KEGG pathway rhwb00300
Class: Metabolism > Amino acid metabolism

## Modules complete in this genome
* Lysine biosynthesis, succinyl-DAP pathway, aspartate => lysine (M00016)
